Cardiolipin Biosynthesis CL(i-15:0/i-20:0/i-22:0/a-25:0) (PW615696)

Organism: Bos taurus
Category: Metabolic
Propagated by homology from PW502786

Description
Cardiolipin (CL) is an important component of the inner mitochondrial membrane where it constitutes about 20% of the total lipid composition. It is essential for the optimal function of numerous enzymes that are involved in mitochondrial energy metabolism (Wikipedia). Cardiolipin biosynthesis occurs mainly in the mitochondria, but there also exists an alternative synthesis route for CDP-diacylglycerol that takes place in the endoplasmic reticulum. This second route may supplement this pathway. All membrane-localized enzymes are coloured dark green in the image. First, dihydroxyacetone phosphate (or glycerone phosphate) from glycolysis is used by the cytosolic enzyme glycerol-3-phosphate dehydrogenase [NAD(+)] to synthesize sn-glycerol 3-phosphate. Second, the mitochondrial outer membrane enzyme glycerol-3-phosphate acyltransferase esterifies an acyl-group to the sn-1 position of sn-glycerol 3-phosphate to form 1-acyl-sn-glycerol 3-phosphate (lysophosphatidic acid or LPA). Third, the enzyme 1-acyl-sn-glycerol-3-phosphate acyltransferase converts LPA into phosphatidic acid (PA or 1,2-diacyl-sn-glycerol 3-phosphate) by esterifying an acyl-group to the sn-2 position of the glycerol backbone. PA is then transferred to the inner mitochondrial membrane to continue cardiolipin synthesis. Fourth, magnesium-dependent phosphatidate cytidylyltransferase catalyzes the conversion of PA into CDP-diacylglycerol. Fifth, CDP-diacylglycerol--glycerol-3-phosphate 3-phosphatidyltransferase synthesizes phosphatidylglycerophosphate (PGP). Sixth, phosphatidylglycerophosphatase and protein-tyrosine phosphatase dephosphorylates PGP to form phosphatidylglycerol (PG). Last, cardiolipin synthase catalyzes the synthesis of cardiolipin by transferring a phosphatidyl group from a second CDP-diacylglycerol to PG. It requires a divalent metal cation cofactor.

Proteins
Glycerol-3-phosphate dehydrogenase [NAD(+)], cytoplasmic (GPD1, Q5EA88); Glycerol-3-phosphate dehydrogenase [NAD(+)], cytoplasmic (GPD1, Q2HJE6); Phosphatidate cytidylyltransferase 2 (CDS2, A0JNC1); CDP-diacylglycerol--glycerol-3-phosphate 3-phosphatidyltransferase, mitochondrial (PGS1, Q2KJ28); Glycerol-3-phosphate acyltransferase; 1-Acyl-sn-glycerol-3-phosphate acyltransferase epsilon; Phosphatidylglycerophosphatase and protein-tyrosine phosphatase 1; Cardiolipin synthase

Genes in the diagram
GPAM, AGPAT4, PTPMT1, CRLS1

Metabolites
CDP-DG(i-15:0/i-20:0); CDP-DG(i-22:0/a-25:0); Coenzyme A; Cytidine monophosphate; Cytidine triphosphate; Dihydroxyacetone phosphate; Glycerol 3-phosphate; Hydrogen Ion; Isoeicosanoyl-CoA; Isopentadecanoyl-CoA; LysoPA(i-15:0/0:0); NAD; NADH; PG(16:0/16:0); Phosphate; Pyrophosphate; Water

Reactions among these elements
1. Dihydroxyacetone phosphate + NADH => Glycerol 3-phosphate + NAD; enzyme: Glycerol-3-phosphate dehydrogenase [NAD(+)], cytoplasmic (GPD1)
2. Isopentadecanoyl-CoA + Glycerol 3-phosphate => Coenzyme A + LysoPA(i-15:0/0:0); enzyme: Glycerol-3-phosphate acyltransferase